Glycolysis / Gluconeogenesis in an organism or community that the file does not name
Subsystem of SRR9275534.asm1 (Gibbons-Lab/2021_microbiome_course_data), a genome-scale metabolic model of an organism or community that the file does not name. It holds 29 reactions and 49 genes.
The model file names no subsystems; reactions are grouped by the subsystem or pathway that their identifiers have in BiGG, VMH, KEGG or MetaCyc, so a group may be only a fragment of its pathway.

- Ethanol + NADP+ <=> Acetaldehyde + H+ + NADPH in the cytosol. Alcohol dehydrogenase (ethanol, NADP) (EC 1.1.1.1, 1.1.1.184, 1.1.1.2, 1.1.1.21, 1.1.1.71), encoded by k141_104_2 or k141_121_24.
- D-Glycerate 2-phosphate <=> H2O + Phosphoenolpyruvate in the cytosol. Enolase (EC 4.2.1.11), encoded by k141_201_128 or k141_35_30.
- ADP + H+ + Phosphoenolpyruvate => ATP + Pyruvate in the cytosol. Pyruvate kinase (EC 2.7.1.40), encoded by k141_206_22 or k141_49_12.
- L-Lactate + NAD+ <=> H+ + NADH + Pyruvate in the cytosol. L-lactate dehydrogenase (EC 1.1.1.27), encoded by k141_226_45.
- CoA + NAD+ + Pyruvate => Acetyl-CoA + CO2 + NADH in the cytosol. Pyruvate dehydrogenase (EC 1.2.1.51, 1.2.4.1, 1.8.1.4, 2.3.1.12), encoded by k141_126_59 or k141_127_31.
- CoA + 2 Oxidized ferredoxin + Pyruvate => Acetyl-CoA + CO2 + 2 Reduced ferredoxin + H+ in the cytosol. Pyruvate-ferredoxin oxidoreductase (EC 1.2.7.1, 1.2.7.11), encoded by k141_134_40 or (k141_134_40 and k141_201_30 and k141_201_32 and k141_201_33).
- D-Glucose 1-phosphate + H2O => D-Glucose + Phosphate in the cytosol. Glucose-1-phosphatase (EC 3.1.3.10), encoded by k141_125_23 or k141_286_10.
- D-Glucose (glc__bD_c) <=> D-Glucose (glc__D_c) in the cytosol. Aldose 1-epimerase (glucose), encoded by k141_201_16 or k141_41_14.
- Alpha D-glucose <=> D-Glucose in the cytosol. GalMr_2, encoded by k141_50_35.
- ATP + D-Glucose => ADP + D-Glucose 6-phosphate + H+ in the cytosol. Hexokinase (D-glucose:ATP) (EC 2.7.1.1, 2.7.1.2), encoded by k141_112_16 or k141_245_71 or k141_29_5.
- D-Glucose 6-phosphate <=> D-Fructose 6-phosphate in the cytosol. Glucose-6-phosphate isomerase (EC 5.3.1.9), encoded by k141_190_212.
- D-Fructose 6-phosphate <=> Dihydroxyacetone + Glyceraldehyde 3-phosphate in the cytosol. Fructose 6-phosphate aldolase (EC 4.1.2), encoded by k141_296_87.
- D-Fructose 1,6-bisphosphate <=> Dihydroxyacetone phosphate + Glyceraldehyde 3-phosphate in the cytosol. Fructose-bisphosphate aldolase (EC 4.1.2.13), encoded by k141_201_114 or k141_3_28.
- Dihydroxyacetone phosphate <=> Glyceraldehyde 3-phosphate in the cytosol. Triose-phosphate isomerase (EC 5.3.1.1), encoded by k141_119_11 or k141_239_13.
- Glyceraldehyde 3-phosphate + NAD+ + Phosphate <=> 3-Phospho-D-glyceroyl phosphate + H+ + NADH in the cytosol. Glyceraldehyde-3-phosphate dehydrogenase (EC 1.2.1.12, 1.2.1.59), encoded by k141_245_30.
- 3-Phospho-D-glycerate + ATP <=> 3-Phospho-D-glyceroyl phosphate + ADP in the cytosol. Phosphoglycerate kinase (EC 2.7.2.3), encoded by k141_119_11.
- Beta D glucose 6 phosphate <=> D-Fructose 6-phosphate in the cytosol. Glucose 6 phosphate isomerase (EC 5.3.1.9), encoded by k141_190_212.
- ATP + D-Fructose 6-phosphate => ADP + D-Fructose 1,6-bisphosphate + H+ in the cytosol. Phosphofructokinase (EC 2.7.1.11), encoded by k141_190_183 or k141_201_47 or k141_206_20 or k141_3_32 or (k141_190_183 and k141_3_32).
- D-Fructose 1,6-bisphosphate + H2O => D-Fructose 6-phosphate + Phosphate in the cytosol. Fructose-bisphosphatase (EC 3.1.3.11), encoded by k141_125_23 or k141_201_8 or k141_280_55 or k141_286_49.
- Alpha-D-glucose 6 phosphate <=> D-Fructose 6-phosphate in the cytosol. Glucose-6-phosphateisomerase,glycosome, encoded by k141_190_212.
- D-Glucose 1-phosphate + H2O => D-Glucose + Phosphate in the periplasm. Glucose-1-phosphatase (EC 3.1.3.10), encoded by k141_239_33.
- Dihydrolipolprotein H2S2X + NAD+ => H+ + Lipoylprotein S2X + NADH in the cytosol. Glycine-cleavage complex (EC 1.8.1.4), encoded by k141_126_59 or k141_127_31 or (k141_127_31 and k141_286_20 and k141_61_32).
- ATP + D-Glucose 1-phosphate + H+ => ADPglucose + Diphosphate in the cytosol. Glucose-1-phosphate adenylyltransferase (EC 2.7.7.27), encoded by k141_61_9.
- ATP + Alpha D-glucose => ADP + Alpha-D-glucose 6 phosphate + H+ in the cytosol. Glucokinase/hexokinase (glc-A), encoded by k141_245_71 or k141_29_5.
- D-Glucose 1-phosphate <=> Alpha-D-glucose 6 phosphate in the cytosol. Phosphoglucomutase (EC 5.4.2.2, 5.4.2.5), encoded by k141_83_5.
- GTP + Oxaloacetate => CO2 + GDP + Phosphoenolpyruvate in the cytosol. Phosphoenolpyruvate carboxykinase (GTP) (EC 4.1.1.32), encoded by k141_208_40.
- D-Glycerate 2-phosphate <=> 3-Phospho-D-glycerate in the cytosol. Phosphoglycerate mutase (EC 5.4.2.1, 5.4.2.11, 5.4.2.12), encoded by k141_138_19 or k141_19_84 or k141_317_82 or k141_3_29.
- Glycogen C6H10O5 => Branching glycogen in the cytosol. 1,4-alpha-glucan branching enzyme (glycogen -> bglycogen) (EC 2.4.1.18), encoded by k141_190_126 or k141_296_89 or k141_54_19.
- Branching glycogen => Glycogen C6H10O5 in the cytosol. Glycogen debranching enzyme (bglycogen -> glycogen) (EC 2.4.1.18), encoded by k141_134_1 or k141_296_89.

Genes: k141_104_2, k141_121_24, k141_201_128, k141_35_30, k141_296_87, k141_201_114, k141_3_28, k141_125_23, k141_201_8, k141_280_55, k141_286_49, k141_286_10, k141_239_33, k141_190_212, k141_201_16, k141_41_14, k141_245_30, k141_126_59, k141_127_31, k141_286_20, k141_61_32, k141_190_126, k141_296_89, k141_54_19, k141_134_1, k141_61_9, k141_245_71, k141_29_5, k141_50_35, k141_112_16, k141_226_45, k141_208_40, k141_190_183, k141_201_47, k141_206_20, k141_3_32, k141_83_5, k141_119_11, k141_138_19, k141_19_84, k141_317_82, k141_3_29, k141_134_40, k141_201_30, k141_201_32, k141_201_33, k141_206_22, k141_49_12, k141_239_13